Thiamine metabolism in Streptococcus pneumoniae (strain Taiwan19F-14)
Subsystem of Path2Models BMID000000141024, a genome-scale metabolic model of Streptococcus pneumoniae (strain Taiwan19F-14). It holds 12 reactions and 18 genes.
The model assigns no subsystems; reactions are grouped by the KEGG pathway of their KEGG reaction, so a group may be only a fragment of its pathway. Arrows are two-way because the pipeline did not curate directions.

reaction | equation | compartment | EC | gene rule | PMID
MNXR55955_i: ATP:thiamine-diphosphate phosphotransferase | Thiamin triphosphate + ADP <-> ATP + Thiamine diphosphate | intracellular | 2.7.4.15, 2.7.6.2 | SPT_1961 | -
MNXR59170_i: ATP:thiamine diphosphotransferase | H(+) + AMP + Thiamine diphosphate <-> ATP + Thiamine | intracellular | 2.7.6.2 | SPT_1961 | -
MNXR59331_i: Thiamin hydrolase | H2O + Thiamine <-> H(+) + 4-amino-5-hydroxymethyl-2-methylpyrimidine + 5-(2-hydroxyethyl)-4-methylthiazole | intracellular | 3.5.99.2 | SPT_0738 | -
MNXR2985_i: ATP:4-amino-5-hydroxymethyl-2-methylpyrimidine 5-phosphotransferase | H(+) + ADP + 4-amino-2-methyl-5-phosphonatomethylpyrimidine(2-) <-> ATP + 4-amino-5-hydroxymethyl-2-methylpyrimidine | intracellular | 2.7.1.49 | SPT_0742 or MetaCyc_GI07_731_MONOMER | -
MNXR2946_i: ATP:4-methyl-5-(2-hydroxyethyl)-thiazole 2-phosphotransferase | H(+) + ADP + 4-methyl-5-(2-phosphonatooxyethyl)thiazole(2-) <-> ATP + 5-(2-hydroxyethyl)-4-methylthiazole | intracellular | 2.7.1.50 | SPT_0733 or SPT_0740 or MetaCyc_GI07_729_MONOMER or MetaCyc_GI07_722_MONOMER | -
MNXR55944_i: Thiamin-triphosphate phosphohydrolase | Thiamin triphosphate + H2O <-> H(+) + Thiamine diphosphate + phosphate | intracellular | 3.6.1.28 | SPT_1961 | -
MNXR55959_i: ATP:thiamin-phosphate phosphotransferase | ATP + thiamine(1+) monophosphate(2-) <-> ADP + Thiamine diphosphate | intracellular | 2.7.4.16 | - | -
MNXR48815_i: L-cysteine:[ThiI] sulfurtransferase | L-cysteine zwitterion + [Enzyme]-cysteine <-> L-alanine zwitterion + [Enzyme]-S-sulfanylcysteine | intracellular | 2.8.1.7 | SPT_1139 or SPT_1321 or SPT_1332 | -
MNXR17315_i: R07461 | [Enzyme]-S-sulfanylcysteine + C15813 <-> C15814 | intracellular | - | SPT_1320 | -
MNXR55840_i: ATP:4-amino-2-methyl-5-phosphomethylpyrimidine phosphotransferase | 2-Methyl-4-amino-5-hydroxymethylpyrimidine diphosphate + ADP <-> ATP + 4-amino-2-methyl-5-phosphonatomethylpyrimidine(2-) | intracellular | 2.7.4.7 | SPT_0742 or MetaCyc_GI07_1497_MONOMER or MetaCyc_GI07_731_MONOMER | -
MNXR55960_i: 2-methyl-4-amino-5-hydroxymethylpyrimidine-diphosphate:4-methyl-5-(2-phosphoethyl)-thiazole 2-methyl-4-aminopyridine-5-methenyltransferase | H(+) + 2-Methyl-4-amino-5-hydroxymethylpyrimidine diphosphate + 4-methyl-5-(2-phosphonatooxyethyl)thiazole(2-) <-> diphosphate(3-) + thiamine(1+) monophosphate(2-) | intracellular | 2.5.1.3 | SPT_0734 or SPT_0741 or MetaCyc_GI07_723_MONOMER or MetaCyc_GI07_730_MONOMER | -
MNXR1819_i: 1-Deoxy-D-xylulose-5-phosphate pyruvate-lyase (carboxylating) | H(+) + pyruvate + D-glyceraldehyde 3-phosphate <-> CO(2) + 1-deoxy-D-xylulose 5-phosphate(2-) | intracellular | 2.2.1.7 | MetaCyc_GI07_2085_MONOMER | -

Genes: SPT_1961, SPT_0738, SPT_1320, SPT_1139, SPT_1321, SPT_1332, SPT_0733, SPT_0740, MetaCyc_GI07_729_MONOMER, MetaCyc_GI07_722_MONOMER, SPT_0742, MetaCyc_GI07_1497_MONOMER, MetaCyc_GI07_731_MONOMER, SPT_0734, SPT_0741, MetaCyc_GI07_723_MONOMER, MetaCyc_GI07_730_MONOMER, MetaCyc_GI07_2085_MONOMER